Dioxin degradation - Paenibacillus sp. CAA11
KEGG pathway pacl00621
Organism: Paenibacillus sp. CAA11 (Prokaryotes > Bacteria > Bacilli > Paenibacillus)
Genes are placed on KEGG's reference pathway by orthology. The organism may not use every step.
Only part of this genome's gene assignments is listed here.
Class: Metabolism > Xenobiotics biodegradation and metabolism

[Reactions]
- 4-Hydroxy-2-oxopentanoate => Pyruvate + Acetaldehyde. Acetaldehyde + Pyruvate <=> 4-Hydroxy-2-oxopentanoate (R00750, EC 4.1.3.39). Catalysed by 4-hydroxy 2-oxovalerate aldolase: DCC85_06655.
